Organism: Rattus norvegicus
Category: Metabolic
Propagated by homology from PW025802

Description:
A triglyceride (TG, triacylglycerol, TAG, or triacylglyceride) is an ester derived from glycerol and three fatty acids. Triglycerides are the main constituents of body fat in humans and other animals, as well as vegetable fat. They are also present in the blood to enable the bidirectional transference of adipose fat and blood glucose from the liver, and are a major component of human skin oils. (Wikipedia) De novo biosynthesis of triglycerides is also known as the phosphatidic acid pathway, and it is mainly associated with the liver and adipose tissue. All membrane-localized enzymes are coloured dark green in the image. First, dihydroxyacetone phosphate (or glycerone phosphate) from glycolysis is used by the cytosolic enzyme glycerol-3-phosphate dehydrogenase [NAD(+)] to synthesize sn-glycerol 3-phosphate. Second, the mitochondrial outer membrane enzyme glycerol-3-phosphate acyltransferase esterifies an acyl-group to the sn-1 position of sn-glycerol 3-phosphate to form 1-acyl-sn-glycerol 3-phosphate (lysophosphatidic acid or LPA). The next three steps are localized to the endoplasmic reticulum membrane. The enzyme 1-acyl-sn-glycerol-3-phosphate acyltransferase converts LPA into phosphatidic acid (1,2-diacyl-sn-glycerol 3-phosphate) by esterifying an acyl-group to the sn-2 position of the glycerol backbone. Next, magnesium-dependent phosphatidate phosphatase catalyzes the conversion of phosphatidic acid into diacylglycerol. Last, the enzyme diacylglycerol O-acyltransferase synthesizes triacylglycerol from diacylglycerol and a fatty acyl-CoA.

Reactions among these elements:
1. Dihydroxyacetone phosphate + NADH => Glycerol 3-phosphate + NAD; enzyme: Glycerol-3-phosphate dehydrogenase [NAD(+)], cytoplasmic
2. Arachidonyl-CoA + Glycerol 3-phosphate => Coenzyme A + LysoPA(20:4(5Z,8Z,11Z,14Z)/0:0); enzyme: Glycerol-3-phosphate acyltransferase (Gpat2)
3. LysoPA(20:4(5Z,8Z,11Z,14Z)/0:0) + Stearidonoyl-CoA => Coenzyme A + PA(20:4(5Z,8Z,11Z,14Z)/18:4(6Z,9Z,12Z,15Z)); enzyme: 1-Acyl-sn-glycerol-3-phosphate acyltransferase
4. PA(20:4(5Z,8Z,11Z,14Z)/18:4(6Z,9Z,12Z,15Z)) + Water => DG(20:4(5Z,8Z,11Z,14Z)/18:4(6Z,9Z,12Z,15Z)/0:0) + Phosphate; enzyme: Phosphatidate phosphatase
5. DG(20:4(5Z,8Z,11Z,14Z)/18:4(6Z,9Z,12Z,15Z)/0:0) + Adrenoyl-CoA => TG(20:4(5Z,8Z,11Z,14Z)/18:4(6Z,9Z,12Z,15Z)/22:4(7Z,10Z,13Z,16Z)) + Coenzyme A; enzyme: Diacylglycerol O-acyltransferase

Proteins:
Glycerol-3-phosphate dehydrogenase [NAD(+)], cytoplasmic (Gpd1, Q5I0F4)

Metabolites:
Adrenoyl-CoA; Arachidonyl-CoA; Coenzyme A; DG(20:4(5Z,8Z,11Z,14Z)/18:4(6Z,9Z,12Z,15Z)/0:0); Dihydroxyacetone phosphate; Glycerol 3-phosphate; Hydrogen Ion; LysoPA(20:4(5Z,8Z,11Z,14Z)/0:0); NAD; NADH; PA(20:4(5Z,8Z,11Z,14Z)/18:4(6Z,9Z,12Z,15Z)); Phosphate; Stearidonoyl-CoA; TG(20:4(5Z,8Z,11Z,14Z)/18:4(6Z,9Z,12Z,15Z)/22:4(7Z,10Z,13Z,16Z)); Water

Pathway: De Novo Triacylglycerol Biosynthesis TG(20:4(5Z,8Z,11Z,14Z)/18:4(6Z,9Z,12Z,15Z)/22:4(7Z,10Z,13Z,16Z)) (PW175160)